6-gingerol analog biosynthesis (engineered) in an organism or community that the file does not name
Subsystem of B_wexlerae (DriesClose/Validation-PaRMMoSaHN), a genome-scale metabolic model of an organism or community that the file does not name. It holds 39 reactions and 2 genes.

reaction | equation | compartment | EC | gene rule | PMID
rxn00873_c0: Butanoate:CoA ligase (AMP-forming) | ATP + CoA + Butyrate -> PPi + H+ + AMP + Butyryl-CoA | cytosol | 6.2.1.2, 6.2.1.3 | KMAKEL_13825 | -
rxn00947_c0: Palmitate:CoA ligase (AMP-forming) | ATP + CoA + Palmitate -> PPi + H+ + AMP + Palmitoyl-CoA | cytosol | 6.2.1.2, 6.2.1.3 | KMAKEL_13825 | -
rxn09476_c0: acyl-CoA oxidase (hexadecanoyl-CoA), peroxisomal | O2 + Palmitoyl-CoA -> H2O2 + (2E)-Hexadecenoyl-CoA | cytosol | 1.3.3.6 | KMAKEL_15255 | -
rxn01571_c0: Ferulate:CoA ligase (AMP-forming) | ATP + CoA + Ferulate -> PPi + H+ + AMP + Feruloyl-CoA | cytosol | 6.2.1.34 | KMAKEL_13825 | -
rxn05247_c0: FACOAL140(ISO) | ATP + CoA + fa1 -> PPi + AMP + fa1coa | cytosol | 6.2.1.2, 6.2.1.3 | KMAKEL_13825 | -
rxn05248_c0: FACOAL150(anteiso) | ATP + CoA + fa4 -> PPi + AMP + fa4coa | cytosol | 6.2.1.2, 6.2.1.3 | KMAKEL_13825 | -
rxn05249_c0: FACOAL150(ISO) | ATP + CoA + fa3 -> PPi + AMP + fa3coa | cytosol | 6.2.1.2, 6.2.1.3 | KMAKEL_13825 | -
rxn05250_c0: FACOAL160(ISO) | ATP + CoA + fa6 -> PPi + AMP + fa6coa | cytosol | 6.2.1.2, 6.2.1.3 | KMAKEL_13825 | -
rxn05251_c0: FACOAL170(anteiso) | ATP + CoA + fa12 -> PPi + AMP + fa12coa | cytosol | 6.2.1.2, 6.2.1.3 | KMAKEL_13825 | -
rxn05252_c0: FACOAL170(ISO) | ATP + CoA + fa11 -> PPi + AMP + fa11coa | cytosol | 6.2.1.2, 6.2.1.3 | KMAKEL_13825 | -
rxn05736_c0: acyl-coenzyme A ligase | ATP + CoA + Myristic acid -> PPi + H+ + AMP + Myristoyl-CoA | cytosol | 6.2.1.2, 6.2.1.3 | KMAKEL_13825 | -
rxn09477_c0: acyl-CoA oxidase | O2 + Myristoyl-CoA -> H2O2 + (2E)-Tetradecenoyl-CoA | cytosol | 1.3.3.6 | KMAKEL_15255 | -
rxn08448_c0: fatty-acid-CoA ligase (decanoate transport via vectoral Co-A coupling) | ATP [cytosol] + CoA [cytosol] + H+ [extracellular space] + Decanoate [extracellular space] -> PPi [cytosol] + 2 H+ [cytosol] + AMP [cytosol] + Decanoyl-CoA [cytosol] | several | 6.2.1.2, 6.2.1.3 | KMAKEL_13825 | -
rxn09479_c0: acyl-CoA oxidase (decanoyl-CoA), peroxisomal | O2 + Decanoyl-CoA -> H2O2 + (2E)-Decenoyl-CoA | cytosol | 1.3.3.6 | KMAKEL_15255 | -
rxn08449_c0: fatty-acid-CoA ligase (dodecanoate transport via vectoral Co-A coupling) | ATP [cytosol] + CoA [cytosol] + H+ [extracellular space] + ddca [extracellular space] -> PPi [cytosol] + 2 H+ [cytosol] + AMP [cytosol] + Lauroyl-CoA [cytosol] | several | 6.2.1.2, 6.2.1.3 | KMAKEL_13825 | -
rxn09478_c0: acyl-CoA oxidase (dodecanoyl-CoA), peroxisomal | O2 + Lauroyl-CoA -> H2O2 + (2E)-Dodecenoyl-CoA | cytosol | 1.3.3.6 | KMAKEL_15255 | -
rxn08450_c0: fatty-acid-CoA ligase (tetradecanoate transport via vectoral Co-A coupling) | ATP [cytosol] + CoA [cytosol] + H+ [extracellular space] + Myristic acid [extracellular space] -> PPi [cytosol] + 2 H+ [cytosol] + AMP [cytosol] + Myristoyl-CoA [cytosol] | several | 6.2.1.2, 6.2.1.3 | KMAKEL_13825 | -
rxn08451_c0: fatty-acid-CoA ligase (tetradecenoate transport via vectoral Co-A coupling) | ATP [cytosol] + CoA [cytosol] + H+ [extracellular space] + tetradecenoate [extracellular space] -> PPi [cytosol] + H+ [cytosol] + AMP [cytosol] + Tetradecenoyl-CoA [cytosol] | several | 6.2.1.2, 6.2.1.3 | KMAKEL_13825 | -
rxn08452_c0: fatty-acid-CoA ligase (hexadecanoate transport via vectoral Co-A coupling) | ATP [cytosol] + CoA [cytosol] + H+ [extracellular space] + Palmitate [extracellular space] -> PPi [cytosol] + 2 H+ [cytosol] + AMP [cytosol] + Palmitoyl-CoA [cytosol] | several | 6.2.1.2, 6.2.1.3 | KMAKEL_13825 | -
rxn08453_c0: fatty-acid-CoA ligase (hexadecenoate transport via vectoral Co-A coupling) | ATP [cytosol] + CoA [cytosol] + H+ [extracellular space] + hexadecenoate [extracellular space] -> PPi [cytosol] + H+ [cytosol] + AMP [cytosol] + Hexadecenoyl-CoA [cytosol] | several | 6.2.1.2, 6.2.1.3 | KMAKEL_13825 | -
rxn08454_c0: fatty-acid-CoA ligase (octadecanoate transport via vectoral Co-A coupling) | ATP [cytosol] + CoA [cytosol] + H+ [extracellular space] + ocdca [extracellular space] -> PPi [cytosol] + 2 H+ [cytosol] + AMP [cytosol] + strcoa [cytosol] | several | 6.2.1.2, 6.2.1.3 | KMAKEL_13825 | -
rxn09475_c0: acyl-CoA oxidase (octadecanoyl-CoA), peroxisomal | H+ + O2 + strcoa -> H2O2 + (2E)-Octadecenoyl-CoA | cytosol | 1.3.3.6 | KMAKEL_15255 | -
rxn08455_c0: fatty-acid-CoA ligase (octadecenoate transport via vectoral Co-A coupling) | ATP [cytosol] + CoA [cytosol] + H+ [extracellular space] + octadecenoate [extracellular space] -> PPi [cytosol] + H+ [cytosol] + AMP [cytosol] + Octadecenoyl-CoA [cytosol] | several | 6.2.1.2, 6.2.1.3 | KMAKEL_13825 | -
rxn08456_c0: fatty-acid-CoA ligase (hexanoate transport via vectoral Co-A coupling) | ATP [cytosol] + CoA [cytosol] + H+ [extracellular space] + Hexanoate [extracellular space] -> PPi [cytosol] + 2 H+ [cytosol] + AMP [cytosol] + Hexanoyl-CoA [cytosol] | several | 6.2.1.2, 6.2.1.3 | KMAKEL_13825 | -
rxn08457_c0: fatty-acid-CoA ligase (octanoate transport via vectoral Co-A coupling) | ATP [cytosol] + CoA [cytosol] + H+ [extracellular space] + octanoate [extracellular space] -> PPi [cytosol] + 2 H+ [cytosol] + AMP [cytosol] + Octanoyl-CoA [cytosol] | several | 6.2.1.2, 6.2.1.3 | KMAKEL_13825 | -
rxn09444_c0: octanoyl-CoA ligase | ATP + CoA + octanoate -> PPi + H+ + AMP + Octanoyl-CoA | cytosol | 6.2.1.2, 6.2.1.3 | KMAKEL_13825 | -
rxn09447_c0: fatty-acid--CoA ligase (octadecynoate) | ATP + CoA + octadecynoate -> PPi + AMP + Octadecynoyl-CoA | cytosol | 6.2.1.2, 6.2.1.3 | KMAKEL_13825 | -
rxn09449_c0: acyl-coenzyme A ligase | ATP + CoA + ocdca -> PPi + H+ + AMP + strcoa | cytosol | 6.2.1.2, 6.2.1.3 | KMAKEL_13825 | -
rxn09452_c0: acyl-coenzyme A ligase | ATP + CoA + ddca -> PPi + H+ + AMP + Lauroyl-CoA | cytosol | 6.2.1.2, 6.2.1.3 | KMAKEL_13825 | -
rxn09453_c0: fatty-acid--CoA ligase (decanoate), peroxisomal | ATP + CoA + Decanoate -> PPi + H+ + AMP + Decanoyl-CoA | cytosol | 6.2.1.2, 6.2.1.3 | KMAKEL_13825 | -
rxn10019_c0: fatty-acid--CoA ligase (Iso-C16:1) | ATP + CoA + Fatty acid (Iso-C16:1) <-> PPi + H+ + AMP + Iso-C16:1 CoA | cytosol | 6.2.1.2, 6.2.1.3 | KMAKEL_13825 | -
rxn10020_c0: fatty-acid--CoA ligase (anteiso-C17:1) | ATP + CoA + Fatty acid (Anteiso-C17:1) <-> PPi + H+ + AMP + Anteiso-C17:1 CoA | cytosol | 6.2.1.2, 6.2.1.3 | KMAKEL_13825 | -
rxn10021_c0: fatty-acid--CoA ligase (Iso-C17:1) | ATP + CoA + Fatty acid (Iso-C17:1) <-> PPi + H+ + AMP + Iso-C17:1 CoA | cytosol | 6.2.1.2, 6.2.1.3 | KMAKEL_13825 | -
rxn10404_c0: fatty-acid--CoA ligase (Iso-C14:0) | ATP + CoA + fa1 -> PPi + AMP + Iso-C14:0 CoA | cytosol | 6.2.1.2, 6.2.1.3 | KMAKEL_13825 | -
rxn10405_c0: fatty-acid--CoA ligase (anteiso-C15:0) | ATP + CoA + fa4 -> PPi + AMP + Anteiso-C15:0 CoA | cytosol | 6.2.1.2, 6.2.1.3 | KMAKEL_13825 | -
rxn10406_c0: fatty-acid--CoA ligase (Iso-C15:0) | ATP + CoA + fa3 -> PPi + AMP + Iso-C15:0 CoA | cytosol | 6.2.1.2, 6.2.1.3 | KMAKEL_13825 | -
rxn10407_c0: fatty-acid--CoA ligase (Iso-C16:0) | ATP + CoA + fa6 -> PPi + AMP + Iso-C16:0 CoA | cytosol | 6.2.1.2, 6.2.1.3 | KMAKEL_13825 | -
rxn10409_c0: fatty-acid--CoA ligase (Iso-C17:0) | ATP + CoA + fa11 -> PPi + AMP + Iso-C17:0 CoA | cytosol | 6.2.1.2, 6.2.1.3 | KMAKEL_13825 | -
rxn12282_c0: acyl coa transferase (c18:1(c9)) | ATP + CoA + Oleate -> PPi + H+ + AMP + cis-octadec-9-enoyl-coa | cytosol | 6.2.1.2, 6.2.1.3 | KMAKEL_13825 | -